Isoleucine Biosynthesis (SMP0398857)

Organism: Fusobacterium nucleatum subsp. vincentii 4_1_13
Category: Metabolite Pathway / Metabolic
Propagated by homology from SMP0000838

Summary
Isoleucine biosynthesis begins with L-threonine from the threonine biosynthesis pathway. L-threonine interacts with threonine dehydratase biosynthetic releasing water, a hydrogen ion and (2Z)-2-aminobut-2-enoate. The latter is isomerized into a 2-iminobutanoate which interacts with water and a hydrogen ion spontaneously, resulting in the release of ammonium and 2-ketobutyric acid. 2-ketobutyric acid reacts with pyruvic acid and hydrogen ions through an acetohydroxybutanoate synthase / acetolactate synthase 2 resulting in carbon dioxide and (S)-2-Aceto-2-hydroxybutanoic acid. (S)-2-Aceto-2-hydroxybutanoic acid is reduced by an NADPH driven acetohydroxy acid isomeroreductase releasing NADP and acetohydroxy acid isomeroreductase. The latter compound is dehydrated by a dihydroxy acid dehydratase resulting in 3-methyl-2-oxovaleric acid. This compound reacts in a reversible reaction with L-glutamic acid through a Branched-chain-amino-acid aminotransferase resulting in oxoglutaric acid and L-isoleucine. L-isoleucine can also be transported into the cytoplasm through two different methods: a branched chain amino acid ABC transporter or a branched chain amino acid transporter BrnQy.